Kluyvera_ascorbata_ATCC_33433 (opencobra/cobratoolbox): Methionine and cysteine metabolism
Organism: Kluyvera ascorbata ATCC 33433
24 reactions and 25 genes.

- Succinyl-CoA + L-homoserine => Coenzyme A + O-Succinyl-L-homoserine in the cytosol. homoserine O-succinyltransferase (EC 2.3.1.46), encoded by g.241367.CDS.4520.
- L-cysteine + O-Succinyl-L-homoserine <=> proton + Succinate + L-cystathionine in the cytosol. O-succinylhomoserine lyase reversible, encoded by g.241367.CDS.628.
- Water + L-cystathionine => Ammonium + pyruvate + L-homocysteine in the cytosol. cystathionine b-lyase (EC 4.4.1.8), encoded by g.241367.CDS.577 or g.241367.CDS.827.
- Water + S-Adenosyl-L-homocysteine <=> Adenosine + L-homocysteine in the cytosol. adenosylhomocysteinase, encoded by g.241367.CDS.3939.
- S-Adenosyl-L-methionine + L-homocysteine => proton + S-Adenosyl-L-homocysteine + L-methionine in the cytosol. homocysteine S-methyltransferase (EC 2.1.1, 2.1.1.10), encoded by g.241367.CDS.3931.
- proton + S-Adenosyl-L-homocysteine + 5 Methyltetrahydropteroyltri L glutamate <=> S-Adenosyl-L-methionine + Tetrahydropteroyltri L glutamate in the cytosol. Methyltransferase, encoded by g.241367.CDS.2596 or g.241367.CDS.3539.
- Water + S-Adenosyl-L-homocysteine <=> Adenine + S-Ribosyl-L-homocysteine in the cytosol. S-adenosylhomocysteine nucleosidase reversible (EC 3.2.2.9), encoded by g.241367.CDS.339 and g.241367.CDS.339.
- S-Ribosyl-L-homocysteine => L-homocysteine + 4,5-dihydroxy-2,3-pentanedione in the cytosol. S-ribosylhomocysteine cleavage enzyme (EC 4.4.1.21), encoded by g.241367.CDS.4489.
- L-homocysteine + S-Methyl-L-methionine => proton + 2 L-methionine in the cytosol. Homocysteine Methyltransferase (EC 2.1.1.10), encoded by g.241367.CDS.3931.
- Water + ATP + L-methionine => hydrogenphosphate + S-Adenosyl-L-methionine + Diphosphate in the cytosol. methionine adenosyltransferase (EC 2.5.1.6), encoded by g.241367.CDS.96.
- Water + L-methionine => Ammonium + 2-Oxobutanoate + Methanethiol in the cytosol. methionine g lyase (EC 4.4.1.11), encoded by g.241367.CDS.2149.
- Water + O-Succinyl-L-homoserine <=> proton + Ammonium + 2-Oxobutanoate + Succinate in the cytosol. O-succinylhomoserine lyase (elimination), reversible (EC 2.5.1.48, 4.2.99.9, 4.3.1), encoded by g.241367.CDS.628.
- L-homocysteine + 5-Methyltetrahydrofolate <=> proton + 5,6,7,8-Tetrahydrofolate + L-methionine in the cytosol. 5-MethyltetrahydrofolateL-homocysteine S-methyltransferase, encoded by g.241367.CDS.2084.
- 5 Methyltetrahydropteroyltri L glutamate + L-homocysteine => Tetrahydropteroyltri L glutamate + L-methionine in the cytosol. 5 methyltetrahydropteroyltriglutamate homocysteine S methyltransferase, encoded by g.241367.CDS.2596 or g.241367.CDS.3539.
- Nicotinamide adenine dinucleotide + 3-Mercaptolactate <=> proton + Nicotinamide adenine dinucleotide - reduced + 3-mercaptopyruvate in the cytosol. 3-Mercaptolactate:NAD+ oxidoreductase, encoded by g.241367.CDS.2795 or g.241367.CDS.4457.
- 3-mercaptopyruvate + hydrogen cyanide => proton + pyruvate + thiocyanate in the cytosol. 3-mercaptopyruvate sulfurtransferase (EC 2.8.1.2), encoded by g.241367.CDS.236.
- (2R,3S,4R,5R)-5-(6-amino-9H-purin-9-yl)-4-hydroxy-2-({[(sulfonatooxy)phosphinato]oxy}methyl)oxolan-3-yl phosphate + Reduced thioredoxin => 2 proton + adenosine 3',5'-bismonophosphate(4-) + Oxidized thioredoxin + Sulfite in the cytosol. RE3009, encoded by g.241367.CDS.1956 and unknown gene.
- O-Acetyl-L-serine + Reduced thioredoxin + thiosulfate(2-) <=> proton + acetate + L-cysteine + Oxidized thioredoxin + Sulfite in the cytosol. cysteine synthase (Thiosulfate), encoded by g.241367.CDS.4204.
- Water + L-cysteine => Ammonium + pyruvate + Hydrogen sulfide in the cytosol. Cysteine Desulfhydrase (EC 4.4.1.1, 4.4.1.28, 4.4.1.8), encoded by g.241367.CDS.827 or g.241367.CDS.577.
- Hydrogen sulfide + O-Acetyl-L-serine => proton + acetate + L-cysteine in the cytosol. cysteine synthase (EC 2.5.1.47, 2.5.1.65), encoded by g.241367.CDS.4204 or (g.241367.CDS.4381 or g.241367.CDS.2031).
- L-cysteine + O-Acetyl-L-homoserine => proton + acetate + L-cystathionine in the cytosol. O-Acetyl-L-homoserine succinate-lyase (adding cysteine) (EC 2.5.1.48), encoded by g.241367.CDS.628.
- 3 Water + 3 Nicotinamide adenine dinucleotide phosphate + Hydrogen sulfide <=> 5 proton + 3 Nicotinamide adenine dinucleotide phosphate - reduced + Sulfite in the cytosol. sulfite reductase (NADPH2) (EC 1.8.1.2), encoded by g.241367.CDS.1854 and g.241367.CDS.1752.
- Acetyl-CoA + L-serine => Coenzyme A + O-Acetyl-L-serine in the cytosol. Serine acetyltransferase (EC 2.3.1.30), encoded by g.241367.CDS.2759.
- L-serine => Ammonium + pyruvate in the cytosol. L-serine ammonia-lyase Glycine, serine and threonine metabolism EC:4.3.1.17, encoded by g.241367.CDS.897 or g.241367.CDS.1710.